Path2Models BMID000000140363: Cysteine and methionine metabolism
Organism: Lactobacillus sakei subsp. sakei (strain 23K)
6 reactions and 6 genes.
The model assigns no subsystems; reactions are grouped by the KEGG pathway of their KEGG reaction, so a group may be only a fragment of its pathway. Arrows are two-way because the pipeline did not curate directions.

1. Methylthioadenosine methylthioribohydrolase, EC 3.2.2.16, 3.2.2.9
   adenine + 5-S-methyl-5-thio-alpha-D-ribofuranose <=> 5'-S-methyl-5'-thioadenosine + H2O  (intracellular)
   Genes: LSA0776
   KEGG R01401

2. ATP:L-methionine S-adenosyltransferase, EC 2.5.1.6
   H2O + ATP + L-methionine zwitterion <=> diphosphate(3-) + S-adenosyl-L-methionine + phosphate  (intracellular)
   Genes: LSA0468
   KEGG R00177

3. S-Adenosyl-L-homocysteine homocysteinylribohydrolase, EC 3.2.2.9
   adenine + S-(5-deoxy-D-ribos-5-yl)-L-homocysteine zwitterion <=> S-adenosyl-L-homocysteine + H2O  (intracellular)
   Genes: LSA0776
   KEGG R00194

4. L-Serine hydro-lyase, EC 4.3.1.17
   2-aminoacrylic acid + H2O <=> L-serine  (intracellular)
   Genes: LSA0316 or LSA0317
   KEGG R00590

5. 3-Mercaptolactate:NAD+ oxidoreductase, EC 1.1.1.27
   H(+) + NADH(2-) + 3-mercaptopyruvate <=> NAD(+) + 3-Mercaptolactate  (intracellular)
   Genes: LSA1606
   KEGG R03104

6. 3-Sulfino-L-alanine 4-carboxy-lyase, EC 4.1.1.12
   H(+) + 3-sulfino-L-alanine <=> L-alanine zwitterion + sulfur dioxide  (intracellular)
   Genes: LSA0306
   KEGG R00863